Flavonoid, isoflavonoid, and polyphenol metabolism in Escherichia coli MS 115 1
Subsystem of AGORA2 Escherichia coli MS 115 1, a genome-scale metabolic model of Escherichia coli MS 115 1, version 2.01. It holds 23 reactions and 21 genes.

1. S-Adenosyl-L-methionine:zymosterol C-methyltransferase
   S-Adenosyl-L-methionine + zymosterol <=> S-Adenosyl-L-homocysteine + Fecosterol + proton  (cytosol)
   Genes: WP_000816232.1 or HMPREF9540_RS04980

2. S-Adenosyl-L-methionine: Cycloartenol Methyltransferase
   S-Adenosyl-L-methionine + Cycloartenol <=> 24-Methylenecycloartanol + S-Adenosyl-L-homocysteine + proton  (cytosol)
   Genes: WP_000816232.1 or HMPREF9540_RS04980

3. S-Adenosyl-L-methionine:cytochrome-c-L-lysine N6-methyltransferase
   Protein N6,N6-dimethyl-L-lysine + S-Adenosyl-L-methionine <=> Protein N6,N6,N6-trimethyl-L-lysine + S-Adenosyl-L-homocysteine  (cytosol)
   Genes: HMPREF9540_RS11960

4. S-Adenosyl-L-methionine:calmodulin-L-lysine N6-methyltransferase
   S-Adenosyl-L-methionine + Calmodulin L-lysine <=> S-Adenosyl-L-homocysteine + Calmodulin N6-methyl-L-lysine + proton  (cytosol)
   Genes: HMPREF9540_RS11960

5. S-adenosyl-L-methionine:16-methoxy-2,3-dihydro-3-hydroxytabersonine N-methyltransferase
   16-Methoxy-2,3-dihydro-3-hydroxytabersonine + S-Adenosyl-L-methionine <=> S-Adenosyl-L-homocysteine + Deacetoxyvindoline + proton  (cytosol)
   Genes: HMPREF9540_RS07590 or WP_000805497.1

6. S-Adenosyl-L-methionine:5,7,4-trihydroxyflavone 4-O-methyltransferase
   S-Adenosyl-L-methionine + Apigenin <=> Acacetin + S-Adenosyl-L-homocysteine + proton  (cytosol)
   Genes: WP_000098911.1 or HMPREF9540_RS14415

7. hydroxycinnamoyl-CoA:anthocyanidin 3,5-diglucoside 5-O-glucoside-6-O-hydroxycinnamoyltransferase
   Caffeoyl-CoA + Pelargonidin 3,5-di-beta-D-glucoside <=> Coenzyme A + proton + Pelargonidin 3-glucoside 5-caffeoylglucoside  (cytosol)
   Genes: HMPREF9540_RS20930

8. hydroxycinnamoyl-CoA:anthocyanidin 3,5-diglucoside 5-O-glucoside-6-O-hydroxycinnamoyltransferase
   Caffeoyl-CoA + Delphinidin 3,5-diglucoside <=> Coenzyme A + Delphinidin 3-glucoside 5-caffoyl-glucoside + proton  (cytosol)
   Genes: HMPREF9540_RS20930

9. hydroxycinnamoyl-CoA:anthocyanidin 3,5-diglucoside 5-O-glucoside-6-O-hydroxycinnamoyltransferase
   4-coumaroyl-CoA(4-) + Pelargonidin 3,5-di-beta-D-glucoside <=> Pelargonidin 3-O-beta-D-glucoside 5-O-(6-coumaroyl-beta-D-glucoside) + Coenzyme A  (cytosol)
   Genes: HMPREF9540_RS20930

10. hydroxycinnamoyl-CoA:anthocyanidin 3,5-diglucoside 5-O-glucoside-6-O-hydroxycinnamoyltransferase
   4-coumaroyl-CoA(4-) + Delphinidin 3,5-diglucoside <=> Delphinidin 3-O-beta-D-glucoside 5-O-(6-coumaroyl-beta-D-glucoside) + Coenzyme A  (cytosol)
   Genes: HMPREF9540_RS20930

11. hydroxycinnamoyl-CoA:anthocyanidin 3,5-diglucoside 5-O-glucoside-6-O-hydroxycinnamoyltransferase
   Caffeoyl-CoA + Cyanin <=> Cyanidin 3-glucoside 5-caffeoylglucoside + Coenzyme A + proton  (cytosol)
   Genes: HMPREF9540_RS20930

12. hydroxycinnamoyl-CoA:anthocyanidin 3,5-diglucoside 5-O-glucoside-6-O-hydroxycinnamoyltransferase
   4-coumaroyl-CoA(4-) + Cyanin <=> Cyanidin 3-O-beta-D-glucoside 5-O-(6-coumaroyl-beta-D-glucoside) + Coenzyme A  (cytosol)
   Genes: HMPREF9540_RS20930

13. Kievitone-hydrate hydro-lyase
   Kievitone hydrate <=> Water + Kievitone  (cytosol)
   Genes: HMPREF9540_RS08540

14. 4-Methylumbelliferyl-acetate acylhydrolase
   4-Methylumbelliferyl acetate + Water <=> Acetate + proton + Hymecromone  (cytosol)
   Genes: WP_000801859.1 or HMPREF9540_RS06855

15. Malonyl-CoA:anthranilate N-malonyltransferase
   anthranilate + Malonyl-CoA <=> Coenzyme A + N-Malonylanthranilate  (cytosol)
   Genes: HMPREF9540_RS07445 or WP_001186650.1

16. (R)-mandelate:NAD+ 2-oxidoreductase
   Nicotinamide adenine dinucleotide + (R)-Mandelate <=> Benzoylformate + proton + Nicotinamide adenine dinucleotide - reduced  (cytosol)
   Genes: WP_001289165.1 or WP_000799956.1 or HMPREF9540_RS17630

17. quercetin:oxygen 2,3-oxidoreductase (decyclizing)
   O2 + Quercetin <=> 2-Protocatechoylphloroglucinolcarboxylate + carbon monoxide  (cytosol)
   Genes: WP_000639811.1

18. (R)-(+)-Citronellal:NAD+ Oxidoreductase
   Water + Nicotinamide adenine dinucleotide + (R)-(+)-Citronellal <=> Citronellate + 2 proton + Nicotinamide adenine dinucleotide - reduced  (cytosol)
   Genes: WP_001289165.1 or WP_000799956.1 or HMPREF9540_RS17630

19. (S)-(-)-Citronellal:NAD+ Oxidoreductase
   Water + Nicotinamide adenine dinucleotide + (S)-3,7-Dimethyloct-6-enal <=> Citronellate + 2 proton + Nicotinamide adenine dinucleotide - reduced  (cytosol)
   Genes: WP_000799956.1 or WP_001289165.1 or HMPREF9540_RS17630

20. thiomorpholine-3-carboxylate:NADP+ 5,6-oxidoreductase
   Nicotinamide adenine dinucleotide phosphate + Thiomorpholine 3-carboxylate <=> 3,4-Dehydrothiomorpholine-3-carboxylate + proton + Nicotinamide adenine dinucleotide phosphate - reduced  (cytosol)
   Genes: WP_001028095.1 or HMPREF9540_RS02060

21. thiomorpholine-3-carboxylate:NAD+ 5,6-oxidoreductase
   Nicotinamide adenine dinucleotide + Thiomorpholine 3-carboxylate <=> 3,4-Dehydrothiomorpholine-3-carboxylate + proton + Nicotinamide adenine dinucleotide - reduced  (cytosol)
   Genes: HMPREF9540_RS02060 or WP_001028095.1

22. violaxanthin-neoxanthin isomerase (epoxide-opening)
   Violaxanthin <=> Neoxanthin  (cytosol)
   Genes: HMPREF9540_RS06620 or HMPREF9540_RS14085

23. violaxanthin-neoxanthin isomerase (epoxide-opening)
   9-cis-Neoxanthin <=> 9-cis-Violaxanthin  (cytosol)
   Genes: HMPREF9540_RS14085 or HMPREF9540_RS06620

Genes: WP_000816232.1, HMPREF9540_RS04980, HMPREF9540_RS11960, HMPREF9540_RS20930, HMPREF9540_RS08540, WP_000801859.1, HMPREF9540_RS06855, HMPREF9540_RS07445, WP_001186650.1, HMPREF9540_RS07590, WP_000805497.1, WP_001289165.1, WP_000799956.1, HMPREF9540_RS17630, WP_000639811.1, WP_000098911.1, HMPREF9540_RS14415, WP_001028095.1, HMPREF9540_RS02060, HMPREF9540_RS06620, HMPREF9540_RS14085